Thiamine metabolism in Thermotoga lettingae (strain ATCC BAA-301 / DSM 14385 / TMO)
Subsystem of Path2Models BMID000000141493, a genome-scale metabolic model of Thermotoga lettingae (strain ATCC BAA-301 / DSM 14385 / TMO). It holds 8 reactions and 7 genes.
The model assigns no subsystems; reactions are grouped by the KEGG pathway of their KEGG reaction, so a group may be only a fragment of its pathway. Arrows are two-way because the pipeline did not curate directions.

1. ATP:thiamine-diphosphate phosphotransferase, EC 2.7.4.15, 2.7.6.2
   Thiamin triphosphate + ADP ⇌ ATP + Thiamine diphosphate  (intracellular)
   Genes: Tlet_0659

2. ATP:thiamine diphosphotransferase, EC 2.7.6.2
   H(+) + AMP + Thiamine diphosphate ⇌ ATP + Thiamine  (intracellular)
   Genes: Tlet_0659

3. Thiamin-triphosphate phosphohydrolase, EC 3.6.1.28
   Thiamin triphosphate + H2O ⇌ H(+) + Thiamine diphosphate + phosphate  (intracellular)
   Genes: Tlet_0659

4. L-cysteine:[ThiI] sulfurtransferase, EC 2.8.1.7
   L-cysteine zwitterion + [Enzyme]-cysteine ⇌ L-alanine zwitterion + [Enzyme]-S-sulfanylcysteine  (intracellular)
   Genes: Tlet_0716 or Tlet_0718

5. ATP:4-amino-2-methyl-5-phosphomethylpyrimidine phosphotransferase, EC 2.7.4.7
   2-Methyl-4-amino-5-hydroxymethylpyrimidine diphosphate + ADP ⇌ ATP + 4-amino-2-methyl-5-phosphonatomethylpyrimidine(2-)  (intracellular)
   Genes: Tlet_1753

6. ATP:4-amino-5-hydroxymethyl-2-methylpyrimidine 5-phosphotransferase, EC 2.7.1.49
   H(+) + ADP + 4-amino-2-methyl-5-phosphonatomethylpyrimidine(2-) ⇌ ATP + 4-amino-5-hydroxymethyl-2-methylpyrimidine  (intracellular)
   Genes: Tlet_1753

7. R03472
   4-amino-5-hydroxymethyl-2-methylpyrimidine ⇌ 5-amino-1-(5-phosphonato-D-ribosyl)imidazol-3-ium  (intracellular)
   Genes: Tlet_1751

8. 1-Deoxy-D-xylulose-5-phosphate pyruvate-lyase (carboxylating), EC 2.2.1.7
   H(+) + pyruvate + D-glyceraldehyde 3-phosphate ⇌ CO(2) + 1-deoxy-D-xylulose 5-phosphate(2-)  (intracellular)
   Genes: Tlet_2013 or MetaCyc_GI64_2066_MONOMER